Organism: Saccharomyces cerevisiae
Category: Metabolite Pathway / Metabolic

Description:
The biosynthesis of cardiolipin (CL) begins in the endoplasmic reticulum. Glycerone phosphate interacts with an NADPH resulting in the release of NADP and glycerol 3-phosphate. Glycerol 3-phosphate reacts with glycerol-3-phosphate O-acyltransferase resulting in the release of 1-acyl-sn-glycerol 3-phosphate (lysophosphatidic acid or LysoPA). The resulting compound reacts with an acyl-CoA via lysophosphatidate acyltransferase, resulting in the release of a phosphatidic acid (PA or 1,2-diacyl-sn-glycerol 3-phosphate). Phosphatidic acid is transported to the mitochondrial outer membrane. Once in, it gets transported into the mitochondrial inner membrane. The phosphatidic acid reacts with cytidine triphosphate through a phosphatidate cytidyltransferase resulting in the release of a CDP-diacylglycerol (CDP-DG). The resulting compound reacts with a glycerol 3-phosphate through a CDP-diacylglycerol-glycerol-3-phosphate 3-phosphatidyltransferase resulting in the release of cytidine monophosphate and phosphatidylglycerophosphate (PGP). PGP reacts with phosphatidylglycerophosphatase GEP4 resulting in the release of phosphatidylglycerol (PG). PG reacts with a CDP-DG through a cardiolipin synthase resulting in the release of CL and cytidine monophosphate. Cardiolipin remodelling begins with the removal of an acyl chain to form 1-monolysocardiolipin (1-MLCL) via the lipase Cld1p. This is followed by the enzyme Taz1p transferring an acyl chain from a phospholipid (e.g. phosphatidylcholine) to reform cardiolipin.

Reactions:
1. Hydrogen Ion + Glycerone phosphate + NADPH => NADP + Glycerol 3-phosphate
2. (2E)-Hexadecenoyl-CoA + Glycerol 3-phosphate => Coenzyme A + 1-palmitoylglycerol 3-phosphate; enzyme: Glycerol-3-phosphate O-acyltransferase (GPT2, SCT1)
3. Palmityl-CoA + 1-palmitoylglycerol 3-phosphate => Coenzyme A + PA(14:1(9Z)/14:1(9Z)); enzyme: oleoyl-CoA: lysophosphatidate acyltransferase (LOA1, ALE1, TGL4, SLC1, TGL5)
4. Transport: PA(14:1(9Z)/14:1(9Z)) [Mitochondrial Outer Membrane] => PA(14:1(9Z)/14:1(9Z)) [Inner Membrane]; transporter: Ups1/Mdm35p heterodimer (UPS1, MDM35)
5. Transport: PA(14:1(9Z)/14:1(9Z)) [Endoplasmic Reticulum] => PA(14:1(9Z)/14:1(9Z)) [Mitochondrial Outer Membrane]; transporter: ERMES COMPLEX (MMM1, MDM12, MDM10, MDM34)
6. Cytidine triphosphate + Hydrogen Ion + PA(14:1(9Z)/14:1(9Z)) => CDP-DG(14:1(9Z)/14:1(9Z)) + Pyrophosphate; enzyme: Phosphatidate cytidylyltransferase (CDS1, TAM41); EC 2.7.7.41
7. CDP-DG(14:1(9Z)/14:1(9Z)) + Glycerol 3-phosphate => Cytidine monophosphate + PGP(16:0/16:0) + Hydrogen Ion; enzyme: CDP-diacylglycerol--glycerol-3-phosphate 3-phosphatidyltransferase (PGS1); EC 2.7.8.5
8. Water + PGP(16:0/16:0) => PG(16:0/16:0) + Phosphate; enzyme: Phosphatidylglycerophosphatase GEP4, mitochondrial (GEP4); EC 3.1.3.27
9. PG(16:0/16:0) + CDP-DG(16:0/24:0) => Cytidine monophosphate + CL(14:1(9Z)/14:1(9Z)/16:0/24:0) + Hydrogen Ion; enzyme: Cardiolipin synthase (CMP-forming) (CRD1); EC 2.7.8.41
10. CL(14:1(9Z)/14:1(9Z)/16:0/24:0) => CL(14:1(9Z)/14:1(9Z)/16:0/24:0) (the change is not specified)
11. CL(14:1(9Z)/14:1(9Z)/16:0/24:0) => 1-MLCL(0:0/14:1(9Z)/14:1(9Z)/16:0); enzyme: lipase Cldp1 (CENPK1137D_3078)
12. 1-MLCL(0:0/14:1(9Z)/14:1(9Z)/16:0) => 2-MLCL(14:1(9Z)/14:1(9Z)/16:0/0:0)
13. 2-MLCL(14:1(9Z)/14:1(9Z)/16:0/0:0) => 2-MLCL(14:1(9Z)/14:1(9Z)/16:0/0:0) (the change is not specified)
14. 2-MLCL(14:1(9Z)/14:1(9Z)/16:0/0:0) => CL(14:1(9Z)/14:1(9Z)/16:0/24:0); enzyme: transacylase Taz1p (CENPK1137D_1833)

Proteins:
Glycerol-3-phosphate O-acyltransferase 2 (GPT2, P36148); Glycerol-3-phosphate O-acyltransferase 1 (SCT1, P32784); acyl-CoA:lyso-phospholipid acyltransferase (ALE1, Q08548); Probable 1-acyl-sn-glycerol-3-phosphate acyltransferase (SLC1, P33333); Lipase 4 (TGL4, P36165); Lysophosphatidic acid:oleoyl-CoA acyltransferase 1 (LOA1, Q06508); Lipase 5 (TGL5, Q12043); CDP-diacylglycerol--glycerol-3-phosphate 3-phosphatidyltransferase (PGS1, P25578); Phosphatidate cytidylyltransferase, mitochondrial (TAM41, P53230); Phosphatidylglycerophosphatase GEP4, mitochondrial (GEP4, P38812); Protein UPS1, mitochondrial (UPS1, Q05776); Mitochondrial distribution and morphology protein 34 (MDM34, P53083); Phosphatidate cytidylyltransferase (CDS1, P38221); Mitochondrial distribution and morphology protein 35 (MDM35, O60200); Maintenance of mitochondrial morphology protein 1 (MMM1, P41800); Mitochondrial distribution and morphology protein 10 (MDM10, P18409); Mitochondrial distribution and morphology protein 12 (MDM12, Q92328); Cardiolipin synthase (CMP-forming) (CRD1, Q07560); lipase Cldp1 (CENPK1137D_3078, N1P9W4); transacylase Taz1p (CENPK1137D_1833, N1NWI7)

Metabolites:
(2E)-Hexadecenoyl-CoA; 1-MLCL(0:0/14:1(9Z)/14:1(9Z)/16:0); 1-palmitoylglycerol 3-phosphate; 2-MLCL(14:1(9Z)/14:1(9Z)/16:0/0:0); CDP-DG(14:1(9Z)/14:1(9Z)); CDP-DG(16:0/24:0); CL(14:1(9Z)/14:1(9Z)/16:0/24:0); Coenzyme A; Cytidine monophosphate; Cytidine triphosphate; Glycerol 3-phosphate; Glycerone phosphate; Hydrogen Ion; NADP; NADPH; PA(14:1(9Z)/14:1(9Z)); PG(16:0/16:0); PGP(16:0/16:0); Palmityl-CoA; Phosphate; Pyrophosphate; Water

References:
PMID 8196651, PMID 7961476, PMID 15210723, PMID 7476212, PMID 8789261, PMID 9169874, PMID 11544256, PMID 8196765, PMID 24374639, PMID 7608137, PMID 1332308, PMID 8972579, PMID 8203164

Pathway: Cardiolipin Biosynthesis CL(14:1(9Z)/14:1(9Z)/16:0/24:0) (SMP0009742, PW010600)